Monobactam biosynthesis - Limnohabitans sp. DCL3
KEGG pathway lik00261
Organism: Limnohabitans sp. DCL3 (Prokaryotes > Bacteria > Betaproteobacteria > Limnohabitans)
The steps and any description are KEGG's general ones. This genome's genes are matched to them by orthology.
Only part of this genome's gene assignments is listed here.
Class: Metabolism > Biosynthesis of other secondary metabolites

[Reactions]
Sulfate => Adenylyl sulfate. ATP + Sulfate <=> Diphosphate + Adenylyl sulfate (R00529, EC 2.7.7.4). Catalysed by sulfate adenylyltransferase subunit 2: cysD (ACHEXK_08590).
(2S,4S)-4-Hydroxy-2,3,4,5-tetrahydrodipicolinate => 2,3,4,5-Tetrahydrodipicolinate. 2,3,4,5-Tetrahydrodipicolinate + NAD+ + H2O <=> (2S,4S)-4-Hydroxy-2,3,4,5-tetrahydrodipicolinate + NADH + H+ (R04198, EC 1.17.1.8). Catalysed by 4-hydroxy-tetrahydrodipicolinate reductase: dapB (ACHEXK_00470).
(2S,4S)-4-Hydroxy-2,3,4,5-tetrahydrodipicolinate => 2,3,4,5-Tetrahydrodipicolinate. 2,3,4,5-Tetrahydrodipicolinate + NADP+ + H2O <=> (2S,4S)-4-Hydroxy-2,3,4,5-tetrahydrodipicolinate + NADPH + H+ (R04199, EC 1.17.1.8). Catalysed by 4-hydroxy-tetrahydrodipicolinate reductase: dapB.
